Peptidoglycan biosynthesis in Spirosoma linguale (strain ATCC 33905 / DSM 74 / LMG 10896)
Subsystem of Path2Models BMID000000141230, a genome-scale metabolic model of Spirosoma linguale (strain ATCC 33905 / DSM 74 / LMG 10896). It holds 14 reactions and 21 genes.
The model assigns no subsystems; reactions are grouped by the KEGG pathway of their KEGG reaction, so a group may be only a fragment of its pathway. Arrows are two-way because the pipeline did not curate directions.

1. UDP-N-acetylmuramoyl-L-alanyl-D-glutamyl-meso-2,6-diaminoheptanedioate:D-alanyl-D-alanine ligase(ADP-forming) (MNXR5251_i), EC 6.3.2.10, 6.3.2.15
   H(+) + UDP-N-acetylmuramoyl-L-alanyl-D-glutamyl-6-carboxy-L-lysyl-D-alanyl-D-alanine + ADP + phosphate <-> UDP-N-acetylmuramoyl-L-alanyl-D-gamma-glutamyl-meso-2,6-diaminoheptanedioate(4-) + ATP + D-alanyl-D-alanine  (intracellular)
   Genes: Slin_4334 or MetaCyc_GHKB_4366_MONOMER

2. UDP-N-acetylmuramoyl-L-alanyl-D-glutamyl-L-lysine:alanyl-D-alanine ligase (ADP-forming) (MNXR56012_i), EC 6.3.2.10
   H(+) + ADP + UDP-N-acetyl-alpha-D-muramoyl-L-alanyl-gamma-D-glutamyl-L-lysyl-D-alanyl-D-alanine + phosphate <-> ATP + D-alanyl-D-alanine + UDP-N-acetylmuramoyl-L-alanyl-D-gamma-glutamyl-L-lysine(3-)  (intracellular)
   Genes: Slin_4334

3. D-alanine:D-alanine ligase (ADP-forming) (MNXR614_i), EC 6.3.2.4
   H(+) + D-alanyl-D-alanine + ADP + phosphate <-> 2 D-alanine zwitterion + ATP  (intracellular)
   Genes: Slin_1108 or MetaCyc_GHKB_1113_MONOMER

4. UDP-N-acetylmuramoyl-L-alanyl-D-glutamate:(L)-meso-2,6-diaminoheptanedioate gamma-ligase (ADP-forming) (MNXR5186_i), EC 6.3.2.13
   H(+) + UDP-N-acetylmuramoyl-L-alanyl-D-gamma-glutamyl-meso-2,6-diaminoheptanedioate(4-) + ADP + phosphate <-> ATP + meso-2,6-diaminopimelic acid dizwitterion + UDP-N-acetylmuramoyl-L-alanyl-D-glutamate(4-)  (intracellular)
   Genes: Slin_4739 or MetaCyc_GHKB_4775_MONOMER

5. UDP-N-acetylmuramoyl-L-alanine:D-glutamate ligase(ADP-forming) (MNXR5205_i), EC 6.3.2.9
   H(+) + ADP + phosphate + UDP-N-acetylmuramoyl-L-alanyl-D-glutamate(4-) <-> UDP-N-acetylmuramoyl-L-alaninate(3-) + ATP + D-glutamate  (intracellular)
   Genes: Slin_4750 or MetaCyc_GHKB_4786_MONOMER

6. UDP-N-acetylmuramate:L-alanine ligase (ADP-forming) (MNXR55986_i), EC 6.3.2.8
   H(+) + UDP-N-acetylmuramoyl-L-alaninate(3-) + ADP + phosphate <-> ATP + L-alanine zwitterion + UDP-N-acetyl-alpha-D-muramate  (intracellular)
   Genes: Slin_4753 or MetaCyc_GHKB_4789_MONOMER

7. UDP-N-acetylmuramate:NADP+ oxidoreductase (MNXR56251_i), EC 1.1.1.158
   H(+) + NADH(2-) + UDP-N-acetyl-3-O-(1-carboxylatovinyl)-alpha-D-glucosamine <-> UDP-N-acetyl-alpha-D-muramate + NAD(+)  (intracellular)
   Genes: Slin_5155

8. UDP-N-acetylmuramate:NADP+ oxidoreductase (MNXR55988_i), EC 1.1.1.158
   H(+) + UDP-N-acetyl-3-O-(1-carboxylatovinyl)-alpha-D-glucosamine + NADPH <-> NADP(+) + UDP-N-acetyl-alpha-D-muramate  (intracellular)
   Genes: Slin_5155 or MetaCyc_GHKB_5193_MONOMER

9. undecaprenyl-diphosphate phosphohydrolase (MNXR56541_i), EC 3.6.1.27
   H2O + Undecaprenyl diphosphate <-> H(+) + ditrans,octacis-undecaprenyl phosphate + phosphate  (intracellular)
   Genes: Slin_0788 or MetaCyc_GHKB_790_MONOMER

10. UDPMurAc(oyl-L-Ala-D-gamma-Glu-L-Lys-D-Ala-D-Ala):undecaprenyl-phosphate phospho-N-acetylmuramoyl-pentapeptide-transferase (MNXR59903_i), EC 2.7.8.13
   undecaprenyldiphosphonato-N-acetylmuramoyl-L-alanyl-D-gamma-glutamyl-L-lysyl-D-alanyl-D-alanine + UMP(2-) <-> UDP-N-acetyl-alpha-D-muramoyl-L-alanyl-gamma-D-glutamyl-L-lysyl-D-alanyl-D-alanine + ditrans,octacis-undecaprenyl phosphate  (intracellular)
   Genes: Slin_4740

11. UDP-N-acetylmuramoyl-L-alanyl-gamma-D-glutamyl-meso-2,6-diaminopimeloyl-D-alanyl-D-alanine:undecaprenyl-phosphate phospho-N-acetylmuramoyl-pentapeptide-transferase (MNXR36199_i), EC 2.7.8.13
   UDP-N-acetylmuramoyl-L-alanyl-D-glutamyl-6-carboxy-L-lysyl-D-alanyl-D-alanine + ditrans,octacis-undecaprenyl phosphate <-> N-acetylmuramoyl-L-alanyl-D-glutamyl-meso-2,6-diaminopimelyl-D-alanyl-D-alanine-diphosphoundecaprenol + UMP(2-)  (intracellular)
   Genes: Slin_4740 or MetaCyc_GHKB_4097_MONOMER or MetaCyc_GHKB_4776_MONOMER

12. UDP-N-acetyl-D-glucosamine:undecaprenyl-diphospho-N-acetylmuramoyl-L-alanyl-gamma-D-glutamyl-meso-2,6-diaminopimeloyl-D-alanyl-D-alanine 4-beta-N-acetylglucosaminlytransferase (MNXR55985_i), EC 2.4.1.227
   H(+) + N-acetylmuramoyl-L-alanyl-D-glutamyl-meso-2,6-diaminopimelyl-D-alanyl-D-alanine-diphosphoundecaprenyl-N-acetylglucosamine + UDP <-> N-acetylmuramoyl-L-alanyl-D-glutamyl-meso-2,6-diaminopimelyl-D-alanyl-D-alanine-diphosphoundecaprenol + UDP-N-acetyl-alpha-D-glucosamine(2-)  (intracellular)
   Genes: Slin_4752 or MetaCyc_GHKB_4788_MONOMER

13. Phosphoenolpyruvate:UDP-N-acetyl-D-glucosamine 1-carboxyvinyl-transferase (MNXR55980_i), EC 2.5.1.7
   UDP-N-acetyl-alpha-D-glucosamine(2-) + phosphoenolpyruvate <-> UDP-N-acetyl-3-O-(1-carboxylatovinyl)-alpha-D-glucosamine + phosphate  (intracellular)
   Genes: Slin_6517 or MetaCyc_GHKB_6576_MONOMER

14. UDP-N-acetyl-D-glucosamine:N-acetyl-alpha-D-muramyl(oyl-L-Ala-gamma-D-Glu-L-Lys-D-Ala-D-Ala)-diphosphoundecaprenol 4-beta-N-acetylglucosaminlytransferase (MNXR55984_i), EC 2.4.1.227
   H(+) + undecaprenyldiphosphonato-N-acetyl-(N-acetylglucosaminyl)muramoyl-L-alanyl-gamma-D-glutamyl-L-lysyl-D-alanyl-D-alanine + UDP <-> undecaprenyldiphosphonato-N-acetylmuramoyl-L-alanyl-D-gamma-glutamyl-L-lysyl-D-alanyl-D-alanine + UDP-N-acetyl-alpha-D-glucosamine(2-)  (intracellular)
   Genes: Slin_4752 or MetaCyc_GHKB_4788_MONOMER

Genes: Slin_4334, MetaCyc_GHKB_4366_MONOMER, Slin_4739, MetaCyc_GHKB_4775_MONOMER, Slin_4753, MetaCyc_GHKB_4789_MONOMER, Slin_4750, MetaCyc_GHKB_4786_MONOMER, Slin_6517, MetaCyc_GHKB_6576_MONOMER, Slin_5155, MetaCyc_GHKB_5193_MONOMER, Slin_0788, MetaCyc_GHKB_790_MONOMER, Slin_4752, MetaCyc_GHKB_4788_MONOMER, Slin_4740, Slin_1108, MetaCyc_GHKB_1113_MONOMER, MetaCyc_GHKB_4097_MONOMER, MetaCyc_GHKB_4776_MONOMER